Pathway: Flagellar assembly - Pseudomonas fluorescens UK4
KEGG pathway pfn02040
Organism: Pseudomonas fluorescens UK4 (Prokaryotes > Bacteria > other Gammaproteobacteria > Pseudomonas)
Projected from a reference pathway through KEGG orthologs, so not all of it need apply to this organism.
Class: Cellular Processes > Cell motility

Genes
- HZ99_25860: flagellar hook-basal body protein FliE [K02408]
- HZ99_25865: flagellar M-ring protein FliF [K02409]
- HZ99_25870: flagellar motor switch protein FliG [K02410]
- HZ99_25875: flagellar assembly protein FliH [K02411]
- fliI (HZ99_25880): ATP synthase [K02412; EC 7.4.2.8]
- HZ99_25885: flagellar biogenesis protein [K02413]
- HZ99_25905: flagellar hook-length control protein [K02414]
- HZ99_16500: flagellar basal body protein FliL [K02415]
- HZ99_25910: flagellar basal body protein FliL [K02415]
- HZ99_25915: flagellar motor switch protein FliM [K02416]
- fliN (HZ99_25920): flagellar motor switch protein [K02417]
- HZ99_25925: flagellar assembly protein FliO [K02418]
- HZ99_25930: flagellar biosynthesis protein flip [K02419]
- HZ99_25935: flagellar biosynthesis protein FliQ [K02420]
- HZ99_25940: flagellar biosynthesis protein FliR [K02421]
- HZ99_25960: flagellar biosynthesis protein FlhA [K02400]
- HZ99_25945: flagellar biosynthesis protein FlhB [K02401]
- HZ99_09485: flagellar basal body P-ring biosynthesis protein FlgA [K02386]
- flgB (HZ99_09470): flagellar basal body rod protein FlgB [K02387]
- flgB (HZ99_17585): flagellar basal body rod protein FlgB [K02387]
- HZ99_09465: flagellar basal body rod protein FlgC [K02388]
- HZ99_09460: flagellar basal body rod modification protein FlgD [K02389]
- HZ99_09455: flagellar hook protein FlgE [K02390]
- flgF (HZ99_25780): flagellar basal body rod protein FlgF [K02391]
- flgG (HZ99_25785): flagellar basal body rod protein FlgG [K02392]
- flgH (HZ99_25790): flagellar basal body L-ring protein [K02393]
- HZ99_25795: flagellar P-ring protein FlgI [K02394]
- HZ99_25800: flagellar rod assembly protein FlgJ [K02395]
- flgK (HZ99_25805): flagellar hook protein FlgK [K02396]
- flgL (HZ99_25810): flagellar hook protein FlgL [K02397]
- HZ99_11330: membrane protein [K21218]
- HZ99_25820: flagellin [K02406]
- HZ99_25830: flagellar cap protein FliD [K02407]
- HZ99_25835: flagellar biosynthesis protein FliS [K02422]
- HZ99_25840: flagellar assembly protein FliT [K02423]
- HZ99_20605: flagellar motor protein MotA [K02556]
- motC (HZ99_26000): flagellar motor protein [K02556]
- HZ99_20610: flagellar motor protein MotB [K02557]
- HZ99_26005: flagellar motor protein MotD [K02557]
- HZ99_09490: flagellar biosynthesis anti-sigma factor FlgM [K02398]
- HZ99_09495: flagellar biosynthesis protein FlgN [K02399]
- HZ99_16225: hypothetical protein [K02424]
- HZ99_19335: cystine transporter subunit [K02424]
- HZ99_14815: RNA polymerase subunit sigma-70 [K03086]
- HZ99_25845: ATPase AAA [K10941]
- HZ99_12400: RNA polymerase factor sigma-54 [K03092]
- HZ99_25855: Fis family transcriptional regulator [K10943]
- fliA (HZ99_25975): flagellar biosynthesis sigma factor [K02405]
